AGORA2 Eubacterium hallii DSM 3353: Transport, extracellular
Organism: Eubacterium hallii DSM 3353
111 reactions and 96 genes.

1. S-Propane-1,2-diol facilitated transport (12PPDt)
   (S)-propane-1,2-diol [extracellular space] <=> (S)-propane-1,2-diol [cytosol]

2. acetate transporter (ACtr)
   Acetate [extracellular space] <=> Acetate [cytosol]

3. L-alanyl-L-aspartate transport via ABC system (ALAASPabc)
   L-alanyl-L-aspartate [extracellular space] + ATP [cytosol] + H2O [cytosol] => ADP [cytosol] + L-alanyl-L-aspartate [cytosol] + H+ [cytosol] + phosphate [cytosol]
   Genes: 411469.3.peg.1111 or 411469.3.peg.1656 or 411469.3.peg.398

4. L-alanyl-L-glutamine transport via ABC system (ALAGLNabc)
   L-alanyl-L-glutamine [extracellular space] + ATP [cytosol] + H2O [cytosol] => ADP [cytosol] + L-alanyl-L-glutamine [cytosol] + H+ [cytosol] + phosphate [cytosol]
   Genes: 411469.3.peg.1111 or 411469.3.peg.1656 or 411469.3.peg.398

5. L-alanyl-L-glutamate transport via ABC system (ALAGLUabc)
   L-alanyl-L-glutamate [extracellular space] + ATP [cytosol] + H2O [cytosol] => ADP [cytosol] + L-alanyl-L-glutamate [cytosol] + H+ [cytosol] + phosphate [cytosol]
   Genes: 411469.3.peg.1111 or 411469.3.peg.1656 or 411469.3.peg.398

6. L-alanylglycine transport via ABC system (ALAGLYabc)
   L-alanylglycine [extracellular space] + ATP [cytosol] + H2O [cytosol] => ADP [cytosol] + L-alanylglycine [cytosol] + H+ [cytosol] + phosphate [cytosol]
   Genes: 411469.3.peg.1111 or 411469.3.peg.1656 or 411469.3.peg.398

7. L-alanyl-L-histidine transport via ABC system (ALAHISabc)
   L-alanyl-L-histidine [extracellular space] + ATP [cytosol] + H2O [cytosol] => ADP [cytosol] + L-alanyl-L-histidine [cytosol] + H+ [cytosol] + phosphate [cytosol]
   Genes: 411469.3.peg.1111 or 411469.3.peg.1656 or 411469.3.peg.398

8. L-alanyl-L-leucine transport via ABC system (ALALEUabc)
   L-alanyl-L-leucine [extracellular space] + ATP [cytosol] + H2O [cytosol] => ADP [cytosol] + L-alanyl-L-leucine [cytosol] + H+ [cytosol] + phosphate [cytosol]
   Genes: 411469.3.peg.1111 or 411469.3.peg.1656 or 411469.3.peg.398

9. L-alanyl-L-threonine transport via ABC system (ALATHRabc)
   L-alanyl-L-threonine [extracellular space] + ATP [cytosol] + H2O [cytosol] => ADP [cytosol] + L-alanyl-L-threonine [cytosol] + H+ [cytosol] + phosphate [cytosol]
   Genes: 411469.3.peg.1111 or 411469.3.peg.1656 or 411469.3.peg.398

10. Alanine-Sodium symporter (ALAt4r)
   L-alanine [extracellular space] + Sodium [extracellular space] <=> L-alanine [cytosol] + Sodium [cytosol]
   Genes: 411469.3.peg.573

11. L-arabinose transport via ABC system (ARBabc), EC 3.6.3.17
   L-arabinose [extracellular space] + ATP [cytosol] + H2O [cytosol] => ADP [cytosol] + L-arabinose [cytosol] + H+ [cytosol] + phosphate [cytosol]
   Genes: (411469.3.peg.1791 and 411469.3.peg.1793) or 411469.3.peg.59

12. L-asparagine reversible transport via proton symport (ASNt2r)
   L-asparagine [extracellular space] + H+ [extracellular space] <=> L-asparagine [cytosol] + H+ [cytosol]

13. Biotin transport via ABC system (BTNabc)
   ATP [cytosol] + Biotin [extracellular space] + H2O [cytosol] => ADP [cytosol] + Biotin [cytosol] + H+ [cytosol] + phosphate [cytosol]
   Genes: 411469.3.1799_16.peg

14. Butyrate Transport via Proton Symport, Reversible (BUTt2r)
   Butyrate [extracellular space] + H+ [extracellular space] <=> Butyrate [cytosol] + H+ [cytosol]

15. calcium transport via ABC system (CA2abc), EC 3.6.3, 3.6.3.8
   ATP [cytosol] + calcium(2+) [extracellular space] + H2O [cytosol] => ADP [cytosol] + calcium(2+) [cytosol] + H+ [cytosol] + phosphate [cytosol]

16. cadmium transport out via ABC system (CD2abc1), EC 3.6.3.3, 3.6.3.46
   ATP [cytosol] + Cadmium [cytosol] + H2O [cytosol] => ADP [cytosol] + Cadmium [extracellular space] + H+ [cytosol] + phosphate [cytosol]
   Genes: 411469.3.peg.2676 or 411469.3.peg.2715

17. L-cysteinylglycine transport via ABC system (CGLYabc)
   ATP [cytosol] + L-cysteinylglycine [extracellular space] + H2O [cytosol] => ADP [cytosol] + L-cysteinylglycine [cytosol] + H+ [cytosol] + phosphate [cytosol]
   Genes: 411469.3.peg.1111 or 411469.3.peg.1656 or 411469.3.peg.398

18. CO2 Transporter via Diffusion (CO2t)
   CO2 [extracellular space] <=> CO2 [cytosol]

19. chromate transport out via proton antiport (CRO4t3)
   chromate [cytosol] + H+ [extracellular space] <=> chromate [extracellular space] + H+ [cytosol]
   Genes: 411469.3.peg.2820

20. Cobalt transport via ABC system (Coabc)
   ATP [cytosol] + Co2+ [extracellular space] + H2O [cytosol] => ADP [cytosol] + Co2+ [cytosol] + H+ [cytosol] + phosphate [cytosol]

21. Deoxyribose transport via ABC system (DRIBabc)
   ATP [cytosol] + 2-deoxy-D-ribose [extracellular space] + H2O [cytosol] => ADP [cytosol] + 2-deoxy-D-ribose [cytosol] + H+ [cytosol] + phosphate [cytosol]
   Genes: 411469.3.peg.2162 and 411469.3.peg.2164 and 411469.3.peg.2165 and 411469.3.peg.315

22. D-Lactate Transport via Proton Symport (D_LACt2)
   H+ [extracellular space] + D-lactate [extracellular space] <=> H+ [cytosol] + D-lactate [cytosol]

23. iron (II) transport via ABC system (FE2abc)
   ATP [cytosol] + Fe2+ [extracellular space] + H2O [cytosol] => ADP [cytosol] + Fe2+ [cytosol] + H+ [cytosol] + phosphate [cytosol]
   Genes: 411469.3.peg.1280 or 411469.3.peg.2630

24. iron (III) transport via ABC system (FE3abc), EC 3.6.3.30
   ATP [cytosol] + Fe3+ [extracellular space] + H2O [cytosol] => ADP [cytosol] + Fe3+ [cytosol] + H+ [cytosol] + phosphate [cytosol]

25. Folate Transport by ABCa11 (FOLABCCte)
   ATP [cytosol] + Folate [cytosol] + H2O [cytosol] => ADP [cytosol] + Folate [extracellular space] + H+ [cytosol] + phosphate [cytosol]
   Genes: 411469.3.563_27.peg or 411469.3.564_26.peg

26. formate transport via diffusion (FORt)
   Formate [extracellular space] <=> Formate [cytosol]

27. D-fructose transport via PEP:Pyr PTS (FRUpts)
   D-Fructose [extracellular space] + Phosphoenolpyruvate [cytosol] => D-Fructose 1-phosphate [cytosol] + Pyruvate [cytosol]
   Genes: (411469.3.peg.1704 and 411469.3.peg.1739 and 411469.3.peg.92) or (411469.3.peg.1704 and 411469.3.peg.2040 and 411469.3.peg.92)

28. D-galactose transport via ABC system (GALabc), EC 3.6.3.17
   ATP [cytosol] + D-Galactose [extracellular space] + H2O [cytosol] => ADP [cytosol] + D-Galactose [cytosol] + H+ [cytosol] + phosphate [cytosol]
   Genes: (411469.3.peg.1598 and 411469.3.peg.1599 and 411469.3.peg.1605) or (411469.3.peg.1598 and 411469.3.peg.1599 and 411469.3.peg.2270)

29. Galactose Transport (Uniport) (GALt1r)
   D-Galactose [extracellular space] <=> D-Galactose [cytosol]

30. D-glucose transport via ABC system (GLCabc), EC 3.6.3.17
   ATP [cytosol] + D-glucose [extracellular space] + H2O [cytosol] => ADP [cytosol] + D-glucose [cytosol] + H+ [cytosol] + phosphate [cytosol]
   Genes: (411469.3.peg.1791 and 411469.3.peg.1793) or 411469.3.peg.59

31. L-glutamate transport via proton symport, reversible (GLUt2r)
   L-glutamate [extracellular space] + H+ [extracellular space] <=> L-glutamate [cytosol] + H+ [cytosol]
   Genes: 411469.3.peg.1646 and 411469.3.peg.2799

32. Glycyl-L-asparagine transport via ABC system (GLYASNabc)
   ATP [cytosol] + Glycyl-L-asparagine [extracellular space] + H2O [cytosol] => ADP [cytosol] + Glycyl-L-asparagine [cytosol] + H+ [cytosol] + phosphate [cytosol]
   Genes: 411469.3.peg.1111 or 411469.3.peg.1656 or 411469.3.peg.398

33. Glycyl-L-aspartate transport via ABC system (GLYASPabc)
   ATP [cytosol] + Glycyl-L-aspartate [extracellular space] + H2O [cytosol] => ADP [cytosol] + Glycyl-L-aspartate [cytosol] + H+ [cytosol] + phosphate [cytosol]
   Genes: 411469.3.peg.1111 or 411469.3.peg.1656 or 411469.3.peg.398

34. Gly-Cys ABC transporter (GLYCYSabc)
   ATP [cytosol] + Gly-Cys [extracellular space] + H2O [cytosol] => ADP [cytosol] + Gly-Cys [cytosol] + H+ [cytosol] + phosphate [cytosol]
   Genes: 411469.3.peg.1111 or 411469.3.peg.1656 or 411469.3.peg.398

35. Glycerol Transport via Channel (GLYCt)
   Glycerol [cytosol] <=> Glycerol [extracellular space]
   Genes: 411469.3.peg.114 or 411469.3.peg.967

36. Glycyl-L-glutamine transport via ABC system (GLYGLNabc)
   ATP [cytosol] + Glycyl-L-glutamine [extracellular space] + H2O [cytosol] => ADP [cytosol] + Glycyl-L-glutamine [cytosol] + H+ [cytosol] + phosphate [cytosol]
   Genes: 411469.3.peg.1111 or 411469.3.peg.1656 or 411469.3.peg.398

37. Glycyl-L-glutamate transport via ABC system (GLYGLUabc)
   ATP [cytosol] + Glycyl-L-glutamate [extracellular space] + H2O [cytosol] => ADP [cytosol] + Glycyl-L-glutamate [cytosol] + H+ [cytosol] + phosphate [cytosol]
   Genes: 411469.3.peg.1111 or 411469.3.peg.1656 or 411469.3.peg.398

38. Transport of Glycylleucine by the Apical Pept1 Amino Acid Transporters (GLYLEUPEPT1tc)
   Glycylleucine [extracellular space] + H+ [extracellular space] => Glycylleucine [cytosol] + H+ [cytosol]
   Genes: 411469.3.peg.1111 or 411469.3.peg.1656 or 411469.3.peg.398

39. Glycyl-L-methionine transport via ABC system (GLYMETabc)
   ATP [cytosol] + Glycyl-L-methionine [extracellular space] + H2O [cytosol] => ADP [cytosol] + Glycyl-L-methionine [cytosol] + H+ [cytosol] + phosphate [cytosol]
   Genes: 411469.3.peg.1111 or 411469.3.peg.1656 or 411469.3.peg.398

40. Glycyl-L-phenylalanine transport via ABC system (GLYPHEabc)
   ATP [cytosol] + Glycylphenylalanine [extracellular space] + H2O [cytosol] => ADP [cytosol] + Glycylphenylalanine [cytosol] + H+ [cytosol] + phosphate [cytosol]
   Genes: 411469.3.peg.1111 or 411469.3.peg.1656 or 411469.3.peg.398

41. Glycyl-L-proline transport via ABC system (GLYPROabc)
   ATP [cytosol] + Glycylproline [extracellular space] + H2O [cytosol] => ADP [cytosol] + Glycylproline [cytosol] + H+ [cytosol] + phosphate [cytosol]
   Genes: 411469.3.peg.1111 or 411469.3.peg.1656 or 411469.3.peg.398

42. Glycyl-L-tyrosine transport via ABC system (GLYTYRabc)
   ATP [cytosol] + Glycyl-L-tyrosine [extracellular space] + H2O [cytosol] => ADP [cytosol] + Glycyl-L-tyrosine [cytosol] + H+ [cytosol] + phosphate [cytosol]
   Genes: 411469.3.peg.1111 or 411469.3.peg.1656 or 411469.3.peg.398

43. H2O Transport via Diffusion (H2Ot)
   H2O [extracellular space] <=> H2O [cytosol]

44. hydrogen transport (H2td)
   Hydrogen [cytosol] <=> Hydrogen [extracellular space]

45. Mercury (Hg+2) ABC transporter (HG2abc)
   ATP [cytosol] + H2O [cytosol] + Hg2+ [cytosol] => ADP [cytosol] + H+ [cytosol] + Hg2+ [extracellular space] + phosphate [cytosol]
   Genes: 411469.3.peg.2676 or 411469.3.peg.2715

46. L-histidine reversible transport via proton symport (HISt2r)
   H+ [extracellular space] + L-histidine [extracellular space] <=> H+ [cytosol] + L-histidine [cytosol]

47. Hydroxymethylpyrimidine transport via proton symporter (HMPyrHsym)
   4-Amino-5-hydroxymethyl-2-methylpyrimidine [extracellular space] + H+ [extracellular space] => 4-Amino-5-hydroxymethyl-2-methylpyrimidine [cytosol] + H+ [cytosol]
   Genes: 411469.3.1236.peg

48. Hypoxanthine Transport (HYXNt)
   Hypoxanthine [extracellular space] <=> Hypoxanthine [cytosol]
   Genes: 411469.3.peg.2691

49. L-isoleucine transport via ABC system (ILEabc)
   ATP [cytosol] + H2O [cytosol] + L-isoleucine [extracellular space] => ADP [cytosol] + H+ [cytosol] + L-isoleucine [cytosol] + phosphate [cytosol]
   Genes: 411469.3.2525_22.peg or 411469.3.2526_23.peg or 411469.3.2527_26.peg or 411469.3.2528_25.peg or 411469.3.2529_24.peg

50. Inulin import through ABC transport system (INULINabc)
   ATP [cytosol] + H2O [cytosol] + Chicory inulin [extracellular space] => ADP [cytosol] + H+ [cytosol] + Chicory inulin [cytosol] + phosphate [cytosol]

51. Lactulose transport via proton symport (LACTLt)
   H+ [extracellular space] + Lactulose [extracellular space] <=> H+ [cytosol] + Lactulose [cytosol]

52. lactose transport via ABC system (import) (LCTSabc)
   ATP [cytosol] + H2O [cytosol] + Lactose [extracellular space] => ADP [cytosol] + H+ [cytosol] + Lactose [cytosol] + phosphate [cytosol]

53. L-leucine transport via ABC system (LEUabc)
   ATP [cytosol] + H2O [cytosol] + L-leucine [extracellular space] => ADP [cytosol] + H+ [cytosol] + L-leucine [cytosol] + phosphate [cytosol]
   Genes: 411469.3.2525_22.peg or 411469.3.2526_23.peg or 411469.3.2527_26.peg or 411469.3.2528_25.peg or 411469.3.2529_24.peg

54. L-lysine reversible transport via proton symport (LYSt2r)
   H+ [extracellular space] + L-lysine [extracellular space] <=> H+ [cytosol] + L-lysine [cytosol]
   Genes: 411469.3.2663_23.peg

55. L-Lactate Reversible Transport via Proton Symport (L_LACt2r)
   H+ [extracellular space] + L-lactate [extracellular space] <=> H+ [cytosol] + L-lactate [cytosol]
   Genes: 411469.3.peg.1729

56. maltose transport via ABC system (MALTabc), EC 3.6.3.19
   ATP [cytosol] + H2O [cytosol] + Maltose [extracellular space] => ADP [cytosol] + H+ [cytosol] + Maltose [cytosol] + phosphate [cytosol]
   Genes: (411469.3.peg.1791 and 411469.3.peg.1793) or 411469.3.peg.59

57. D-mannose transport via PEP:Pyr PTS (MANpts)
   D-Mannose [extracellular space] + Phosphoenolpyruvate [cytosol] => D-Mannose 6-phosphate [cytosol] + Pyruvate [cytosol]
   Genes: 411469.3.peg.1704 and 411469.3.peg.1742 and 411469.3.peg.1743 and 411469.3.peg.1744 and 411469.3.peg.92

58. Melibiose transport in via symport, reversible (MELIBt2r)
   H+ [extracellular space] + Melibiose [extracellular space] <=> H+ [cytosol] + Melibiose [cytosol]
   Genes: 411469.3.peg.2266

59. L-methionyl-L-alanine transport via ABC system (METALAabc)
   ATP [cytosol] + H2O [cytosol] + L-methionyl-L-alanine [extracellular space] => ADP [cytosol] + H+ [cytosol] + L-methionyl-L-alanine [cytosol] + phosphate [cytosol]
   Genes: 411469.3.peg.1111 or 411469.3.peg.1656 or 411469.3.peg.398

60. D-methionine transport via ABC system (METDabc)
   ATP [cytosol] + H2O [cytosol] + D-Methionine [extracellular space] => ADP [cytosol] + H+ [cytosol] + D-Methionine [cytosol] + phosphate [cytosol]
   Genes: 411469.3.peg.1906 and 411469.3.peg.2483

61. L-methionine S-oxide transport via ABC system (METSOX1abc)
   ATP [cytosol] + H2O [cytosol] + L-Methionine Sulfoxide [extracellular space] => ADP [cytosol] + H+ [cytosol] + L-Methionine Sulfoxide [cytosol] + phosphate [cytosol]
   Genes: 411469.3.peg.1906 and 411469.3.peg.2483

62. L-methionine R-oxide transport via ABC system (METSOX2abc)
   ATP [cytosol] + H2O [cytosol] + L-methionine-R-sulfoxide [extracellular space] => ADP [cytosol] + H+ [cytosol] + L-methionine-R-sulfoxide [cytosol] + phosphate [cytosol]
   Genes: 411469.3.peg.1906 and 411469.3.peg.2483

63. L-methionine transport via ABC system (METabc)
   ATP [cytosol] + H2O [cytosol] + L-methionine [extracellular space] => ADP [cytosol] + H+ [cytosol] + L-methionine [cytosol] + phosphate [cytosol]
   Genes: 411469.3.1838.peg or 411469.3.1906_25.peg or 411469.3.2483_24.peg or 411469.3.2484_23.peg

64. mannitol transport via PEP:Pyr PTS (MNLpts)
   D-Mannitol [extracellular space] + Phosphoenolpyruvate [cytosol] => D-Mannitol 1-phosphate [cytosol] + Pyruvate [cytosol]
   Genes: 411469.3.peg.1704 and 411469.3.peg.672 and 411469.3.peg.92

65. manganese transport via ABC system (MNabc), EC 3.6.3.35
   ATP [cytosol] + H2O [cytosol] + Mn2+ [extracellular space] => ADP [cytosol] + H+ [cytosol] + Mn2+ [cytosol] + phosphate [cytosol]

66. molybdate transport via ABC system (MOBDabc), EC 3.6.3.29
   ATP [cytosol] + H2O [cytosol] + Molybdate [extracellular space] => ADP [cytosol] + H+ [cytosol] + Molybdate [cytosol] + phosphate [cytosol]
   Genes: 411469.3.peg.620

67. Nicotinic acid transport by proton symport reversible (NACt2r)
   H+ [cytosol] + Nicotinate [cytosol] <=> H+ [extracellular space] + Nicotinate [extracellular space]

68. Sodium Proton Antiporter (H:Na Is 1:1) (NAt3_1)
   H+ [extracellular space] + Sodium [cytosol] <=> H+ [cytosol] + Sodium [extracellular space]
   Genes: 411469.3.peg.1593 or (411469.3.peg.1593 and 411469.3.peg.2638)

69. Transport of Ammonium ion (NH4tb), EC 3.2.1.18
   Ammonium [extracellular space] <=> Ammonium [cytosol]

70. NMN permease (NMNP)
   NMN [extracellular space] => NMN [cytosol]
   Genes: 411469.3.32_8.peg

71. O2 Transport (Diffusion) (O2t)
   O2 [extracellular space] <=> O2 [cytosol]

72. Lead (Pb+2) ABC transporter (PBt)
   ATP [cytosol] + H2O [cytosol] + Lead [cytosol] => ADP [cytosol] + H+ [cytosol] + Lead [extracellular space] + phosphate [cytosol]
   Genes: 411469.3.peg.2676 or 411469.3.peg.2715

73. p-cresol transport via proton symport (PCRESOLt2r)
   H+ [extracellular space] + p-Cresol [extracellular space] <=> H+ [cytosol] + p-Cresol [cytosol]

74. phosphate transport via ABC system (PIabc), EC 3.6.3.27
   ATP [cytosol] + H2O [cytosol] + phosphate [extracellular space] => ADP [cytosol] + H+ [cytosol] + 2 phosphate [cytosol]
   Genes: 411469.3.peg.945 and 411469.3.peg.946 and 411469.3.peg.947 and 411469.3.peg.948

75. PIt7ir
   3 Sodium [extracellular space] + phosphate [extracellular space] => 3 Sodium [cytosol] + phosphate [cytosol]
   Genes: 411469.3.peg.2845 and 411469.3.peg.950

76. Pantothenate sodium symporter (PNTOt4)
   Sodium [extracellular space] + (R)-Pantothenate [extracellular space] => Sodium [cytosol] + (R)-Pantothenate [cytosol]
   Genes: 411469.3.2780.peg or 411469.3.2781.peg or 411469.3.34_1.peg

77. Propionate transport via proton symport reversible (PPAt2r)
   H+ [cytosol] + Propionate [cytosol] <=> H+ [extracellular space] + Propionate [extracellular space]

78. proline transporter (PROt4r)
   Sodium [extracellular space] + L-proline [extracellular space] <=> Sodium [cytosol] + L-proline [cytosol]
   Genes: 411469.3.peg.1034 or (411469.3.peg.2780 and 411469.3.peg.2781)

79. Putrescine-ABC transport (PTRCabc), EC 3.6.3.31
   ATP [cytosol] + H2O [cytosol] + Putrescine [extracellular space] => ADP [cytosol] + H+ [cytosol] + phosphate [cytosol] + Putrescine [cytosol]
   Genes: 411469.3.peg.2117 and 411469.3.peg.2118 and 411469.3.peg.2119 and 411469.3.peg.2120

80. Transport of Pyridoxamine via Diffusion (PYDAMtr)
   Pyridoxamine [extracellular space] <=> Pyridoxamine [cytosol]
   Genes: 411469.3.peg.1977

81. Transport of Pyridoxine via Diffusion (PYDXNtr)
   Pyridoxine [extracellular space] <=> Pyridoxine [cytosol]
   Genes: 411469.3.peg.1977

82. Transport of Pyridoxal (PYDXtr)
   Pyridoxal [extracellular space] <=> Pyridoxal [cytosol]
   Genes: 411469.3.peg.1977

83. D sorbitol transport via PEPPyr PTS (SBTpts)
   Phosphoenolpyruvate [cytosol] + D-glucitol [extracellular space] => Pyruvate [cytosol] + D-Sorbitol 6-phosphate [cytosol]
   Genes: 411469.3.peg.1704 and 411469.3.peg.222 and 411469.3.peg.223 and 411469.3.peg.224 and 411469.3.peg.92

84. D sorbitol transport in via proton symport (SBTt6)
   H+ [extracellular space] + D-glucitol [extracellular space] <=> H+ [cytosol] + D-glucitol [cytosol]

85. L-serine reversible transport via proton symport (SERt2r)
   H+ [extracellular space] + L-serine [extracellular space] <=> H+ [cytosol] + L-serine [cytosol]

86. sulfate transport in via proton symport (SO4t2)
   H+ [extracellular space] + sulfate [extracellular space] <=> H+ [cytosol] + sulfate [cytosol]
   Genes: 411469.3.peg.2577

87. spermidine transport via ABC system (SPMDabc), EC 3.6.3.31
   ATP [cytosol] + H2O [cytosol] + Spermidine [extracellular space] => ADP [cytosol] + H+ [cytosol] + phosphate [cytosol] + Spermidine [cytosol]
   Genes: 411469.3.peg.2117 and 411469.3.peg.2118 and 411469.3.peg.2119 and 411469.3.peg.2120

88. succinate transport via proton symport (SUCCt2r)
   H+ [extracellular space] + Succinate [extracellular space] <=> H+ [cytosol] + Succinate [cytosol]

89. thiamine transport via ABC system (THMabc)
   ATP [cytosol] + H2O [cytosol] + Thiamin [extracellular space] => ADP [cytosol] + H+ [cytosol] + phosphate [cytosol] + Thiamin [cytosol]
   Genes: 411469.3.2345_24.peg or 411469.3.2346_43.peg or 411469.3.2347_25.peg

90. L-tryptophan transport in via ABC transporter (TRPabc)
   ATP [cytosol] + H2O [cytosol] + L-tryptophan [extracellular space] => ADP [cytosol] + H+ [cytosol] + phosphate [cytosol] + L-tryptophan [cytosol]
   Genes: 411469.3.1838_16.peg or 411469.3.1839_15.peg or 411469.3.1840_14.peg

91. uracil transport in via proton symport (URAt2)
   H+ [extracellular space] + uracil [extracellular space] => H+ [cytosol] + uracil [cytosol]
   Genes: 411469.3.peg.760

92. L-valine transport via ABC system (VALabc)
   ATP [cytosol] + H2O [cytosol] + L-valine [extracellular space] => ADP [cytosol] + H+ [cytosol] + phosphate [cytosol] + L-valine [cytosol]
   Genes: 411469.3.2525_22.peg or 411469.3.2526_23.peg or 411469.3.2527_26.peg or 411469.3.2528_25.peg or 411469.3.2529_24.peg

93. xanthine transport in via proton symport (XANt2r)
   H+ [extracellular space] + Xanthine [extracellular space] <=> H+ [cytosol] + Xanthine [cytosol]
   Genes: 411469.3.1231.peg or 411469.3.1760.peg

94. D-Xylose Reversible Transport (XYLt)
   aldehydo-D-xylose [extracellular space] <=> aldehydo-D-xylose [cytosol]
   Genes: 411469.3.peg.1491

95. zinc transport via ABC system (ZNabc), EC 3.6.3.5
   ATP [cytosol] + H2O [cytosol] + Zinc [extracellular space] => ADP [cytosol] + H+ [cytosol] + phosphate [cytosol] + Zinc [cytosol]
   Genes: 411469.3.peg.1321 and 411469.3.peg.1322 and 411469.3.peg.1323

96. Major Facilitator (Mfs) Tcdb:2.A.18.6.3 (r1144)
   L-glutamate [extracellular space] + Sodium [extracellular space] => L-glutamate [cytosol] + Sodium [cytosol]
   Genes: 411469.3.peg.1397 or (411469.3.peg.1646 and 411469.3.peg.2799)

97. Major Facilitator(MFS) TCDB:2.A.1.14.6 (r2137)
   Chloride [extracellular space] <=> Chloride [cytosol]

98. 7-Aminoclonazepam transport, reversible, hypothetical reaction (t7ACZP)
   7-Aminoclonazepam [extracellular space] <=> 7-Aminoclonazepam [cytosol]

99. 7-Amino Nitrozepam transport, reversible, hypothetical reaction (tANZP)
   7-Amino Nitrozepam [extracellular space] <=> 7-Amino Nitrozepam [cytosol]

100. Chloramphenicol transport, reversible, hypothetical reaction (tCAP)
   Chloramphenicol [extracellular space] <=> Chloramphenicol [cytosol]

101. Clonazepam transport, reversible, hypothetical reaction (tCZP)
   Clonazepam [extracellular space] <=> Clonazepam [cytosol]

102. Nitrosochloramphenicol transport, reversible, hypothetical reaction (tNCAP)
   Nitrosochloramphenicol [extracellular space] <=> Nitrosochloramphenicol [cytosol]

103. Nitrazepam transport, reversible, hypothetical reaction (tNZP)
   Nitrazepam, Benzalin, Neozepam [extracellular space] <=> Nitrazepam, Benzalin, Neozepam [cytosol]

104. Copper transport via ABC system (Cuabc), EC 3.6.3.4
   ATP [cytosol] + Cu2+ [extracellular space] + H2O [cytosol] => ADP [cytosol] + Cu2+ [cytosol] + H+ [cytosol] + phosphate [cytosol]
   Genes: 411469.3.peg.2676 or 411469.3.peg.2715

105. Copper export via ATPase (Cut1), EC 3.6.3, 3.6.3.4
   ATP [cytosol] + Cu2+ [cytosol] + H2O [cytosol] => ADP [cytosol] + Cu2+ [extracellular space] + H+ [cytosol] + phosphate [cytosol]
   Genes: 411469.3.peg.2676 or 411469.3.peg.2715

106. potassium transport via uniport reversible (facilitated diffusion) (Kt1r)
   potassium [extracellular space] <=> potassium [cytosol]

107. potassium proton antiporter irreversible (Kt3)
   H+ [extracellular space] + potassium [cytosol] => H+ [cytosol] + potassium [extracellular space]
   Genes: (411469.3.peg.1276 and 411469.3.peg.1277) or (411469.3.peg.2510 and 411469.3.peg.2512 and 411469.3.peg.2513)

108. magnesium transport via ABC system (MG2abc), EC 3.6.3.2
   ATP [cytosol] + H2O [cytosol] + magnesium [extracellular space] => ADP [cytosol] + H+ [cytosol] + magnesium [cytosol] + phosphate [cytosol]

109. magnesium transport in/out via permease (no H+) (MGt5)
   magnesium [cytosol] <=> magnesium [extracellular space]
   Genes: 411469.3.peg.2587

110. D-ribose transport out via ABC system (RIBABCte)
   ATP [cytosol] + H2O [cytosol] + D-ribose [cytosol] => ADP [cytosol] + H+ [cytosol] + phosphate [cytosol] + D-ribose [extracellular space]
   Genes: 411469.3.peg.2162 and 411469.3.peg.2164 and 411469.3.peg.2165 and 411469.3.peg.315

111. D-ribose transport via ABC system (RIBabc), EC 3.6.3.17
   ATP [cytosol] + H2O [cytosol] + D-ribose [extracellular space] => ADP [cytosol] + H+ [cytosol] + phosphate [cytosol] + D-ribose [cytosol]
   Genes: 411469.3.peg.2162 and 411469.3.peg.2164 and 411469.3.peg.2165 and 411469.3.peg.315

Genes: 411469.3.peg.1111, 411469.3.peg.1656, 411469.3.peg.398, 411469.3.peg.573, 411469.3.peg.1791, 411469.3.peg.1793, 411469.3.peg.59, 411469.3.1799_16.peg, 411469.3.peg.2676, 411469.3.peg.2715, 411469.3.peg.2820, 411469.3.peg.2162, 411469.3.peg.2164, 411469.3.peg.2165, 411469.3.peg.315, 411469.3.peg.1280, 411469.3.peg.2630, 411469.3.563_27.peg, 411469.3.564_26.peg, 411469.3.peg.1704, 411469.3.peg.1739, 411469.3.peg.92, 411469.3.peg.2040, 411469.3.peg.1598, 411469.3.peg.1599, 411469.3.peg.1605, 411469.3.peg.2270, 411469.3.peg.1646, 411469.3.peg.2799, 411469.3.peg.114, 411469.3.peg.967, 411469.3.1236.peg, 411469.3.peg.2691, 411469.3.2525_22.peg, 411469.3.2526_23.peg, 411469.3.2527_26.peg, 411469.3.2528_25.peg, 411469.3.2529_24.peg, 411469.3.peg.1276, 411469.3.peg.1277, 411469.3.peg.2510, 411469.3.peg.2512, 411469.3.peg.2513, 411469.3.2663_23.peg, 411469.3.peg.1729, 411469.3.peg.1742, 411469.3.peg.1743, 411469.3.peg.1744, 411469.3.peg.2266, 411469.3.peg.1906, 411469.3.peg.2483, 411469.3.1838.peg, 411469.3.1906_25.peg, 411469.3.2483_24.peg, 411469.3.2484_23.peg, 411469.3.peg.2587, 411469.3.peg.672, 411469.3.peg.620, 411469.3.peg.1593, 411469.3.peg.2638, 411469.3.32_8.peg, 411469.3.peg.945, 411469.3.peg.946, 411469.3.peg.947, 411469.3.peg.948, 411469.3.peg.2845, 411469.3.peg.950, 411469.3.2780.peg, 411469.3.2781.peg, 411469.3.34_1.peg, 411469.3.peg.1034, 411469.3.peg.2780, 411469.3.peg.2781, 411469.3.peg.2117, 411469.3.peg.2118, 411469.3.peg.2119, 411469.3.peg.2120, 411469.3.peg.1977, 411469.3.peg.222, 411469.3.peg.223, 411469.3.peg.224, 411469.3.peg.2577, 411469.3.2345_24.peg, 411469.3.2346_43.peg, 411469.3.2347_25.peg, 411469.3.1838_16.peg, 411469.3.1839_15.peg, 411469.3.1840_14.peg, 411469.3.peg.760, 411469.3.1231.peg, 411469.3.1760.peg, 411469.3.peg.1491, 411469.3.peg.1321, 411469.3.peg.1322, 411469.3.peg.1323, 411469.3.peg.1397